One subsystem of AGORA2 Acinetobacter baumannii Naval 21, a genome-scale metabolic model of Acinetobacter baumannii Naval 21, version 2.01: 8 reactions and 11 genes.

- Menaquinol 8 + Phosphoadenosine phosphosulfate => 2 proton + Menaquinone 8 + adenosine 3,5-bismonophosphate(4-) + Sulfite in the cytosol. Adenosine phosphosulfate reductase (Menaquinol) (EC 1.8.4.8), encoded by 903923.3.81_12.peg.
- AMP + Flavin adenine dinucleotide oxidized + 2 proton + Sulfite <=> 5-adenylyl sulfate(2-) + Flavin adenine dinucleotide reduced in the cytosol. AMP,sulfite:(FAD) oxidoreductase (EC 1.8.99.2), encoded by ACINNAV21_RS16810 and ACINNAV21_RS16805.
- 5 proton + 3 Nicotinamide adenine dinucleotide phosphate - reduced + Sulfite => 3 Water + Hydrogen sulfide + 3 Nicotinamide adenine dinucleotide phosphate in the cytosol. sulfite reductase (NADPH2) (EC 1.8.1.2), encoded by 903923.3.3021_14.peg.
- ATP + GTP + Water + sulfate => 5-adenylyl sulfate(2-) + GDP + hydrogenphosphate + Diphosphate in the cytosol. Sulfate adenyltransferase (EC 2.7.7.4), encoded by ACINNAV21_RS11470 and ACINNAV21_RS11465.
- 2-Oxoglutarate + O2 + Taurine => Aminoacetaldehyde + Carbon dioxide + proton + Sulfite + Succinate in the cytosol. Taurine dioxygenase (EC 1.14.11.17), encoded by ACINNAV21_RS20665.
- Reduced FMN + O2 + Taurine => Aminoacetaldehyde + FMN + Water + proton + Sulfite in the cytosol. FMN-dependent monooxygenase taurine, encoded by ACINNAV21_RS21975.
- Water + Phosphoadenosine phosphosulfate + Reduced thioredoxin => AMP + 2 proton + hydrogenphosphate + Sulfite + Oxidized thioredoxin in the cytosol. AMP,sulfite:thioredoxin-disulfide oxidoreductase(adenosine-5-phosphosulfate-forming) (EC 1.8.4.10), encoded by ACINNAV21_RS05175 and ACINNAV21_RS05175.
- proton + Nicotinamide adenine dinucleotide phosphate - reduced + Oxidized thioredoxin <=> Nicotinamide adenine dinucleotide phosphate + Reduced thioredoxin in the cytosol. Thioredoxin reductase (EC 1.8.1.9), encoded by ACINNAV21_RS12195 or ACINNAV21_RS20780.

Subsystem: Sulfur metabolism